Burkholderia.gladioli_7_model (LanCong07/maize): PHAs Metabolism
Organism: Burkholderia gladioli
18 reactions.
The model file names no subsystems; reactions are grouped by the subsystem or pathway that their identifiers have in BiGG, VMH, KEGG or MetaCyc, so a group may be only a fragment of its pathway.

1. R 3 Hydroxyacid Acyl CoA Synthetase  C101
   3 Hydroxy 4Z decenic acid + ATP + CoA -> 3 Hydroxy 4Z decenoyl CoA + AMP + Diphosphate  (cytosol)

2. 3 hydroxyacyl Coa dehydratase   R  3 hydroxy  4Z  decenyl CoA
   3 Hydroxy 4Z decenoyl CoA <-> 2 trans 4 cis decadienoyl CoA + H2O  (cytosol)

3. 3 hydroxyacyl Coa dehydratase   3R  3 hydroxyphenylbutanoyl CoA
   3 Hydroxyphenylbutanoyl CoA <-> H2O + 4 Phenyl but 2 enoyl CoA  (cytosol)

4. R hydroxy phenyl acyl CoA thioesterase  Phenyl C40
   3 Hydroxyphenylbutanoyl CoA + H2O -> 3 Hydroxyphenylbutanoic acid + CoA + H+  (cytosol)

5. R  Hydroxyacyl CoANADP oxidoreductase
   3-Oxododecanoyl-CoA + H+ + NADPH <-> (R)-3-Hydroxydodecanoyl-CoA + NADP+  (cytosol)
   Rhea 45848, 45849; MetaNetX MNXR104021

6. R hydroxy acyl CoA thioesterase  C120
   (R)-3-Hydroxydodecanoyl-CoA + H2O -> 3 Hydroxydodecanoic acid + CoA + H+  (cytosol)

7. R  Hydroxyacyl CoANADP oxidoreductase
   3 Oxophenyldecanoyl CoA + H+ + NADPH <-> 3 Hydroxyphenyldecanoyl CoA + NADP+  (cytosol)

8. 3 hydroxyacyl Coa dehydratase   3R  3 hydroxyphenyldecanoyl CoA
   3 Hydroxyphenyldecanoyl CoA <-> H2O + Phenyl deca 2 enoyl CoA  (cytosol)

9. R  Hydroxyacyl CoANADP oxidoreductase
   3 Oxophenylpentanoyl CoA + H+ + NADPH <-> 3 Hydroxyphenylpentanoyl CoA + NADP+  (cytosol)

10. 3 hydroxyacyl Coa dehydratase   3R  3 hydroxyphenylpentanoyl CoA
   3 Hydroxyphenylpentanoyl CoA <-> H2O + Phenyl pent 2 enoyl CoA  (cytosol)

11. R  Hydroxyacyl CoANADP oxidoreductase
   3 Oxophenylhexanoyl CoA + H+ + NADPH <-> 3 Hydroxyphenylhexanoyl CoA + NADP+  (cytosol)

12. 3 hydroxyacyl Coa dehydratase   3R  3 hydroxyphenylhexanoyl CoA
   3 Hydroxyphenylhexanoyl CoA <-> H2O + Phenyl hexa 2 enoyl CoA  (cytosol)

13. R  Hydroxyacyl CoANADP oxidoreductase
   3 Oxophenylheptanoyl CoA + H+ + NADPH <-> 3 Hydroxyphenylheptanoyl CoA + NADP+  (cytosol)

14. 3 hydroxyacyl Coa dehydratase   3R  3 hydroxyphenylheptanoyl CoA
   3 Hydroxyphenylheptanoyl CoA <-> H2O + Phenyl hepta 2 enoyl CoA  (cytosol)

15. R  Hydroxyacyl CoANADP oxidoreductase
   3 Oxophenyloctanoyl CoA + H+ + NADPH <-> 3 Hydroxyphenyloctanoyl CoA + NADP+  (cytosol)

16. 3 hydroxyacyl Coa dehydratase   3R  3 hydroxyphenyloctanoyl CoA
   3 Hydroxyphenyloctanoyl CoA <-> H2O + Phenyl octa 2 enoyl CoA  (cytosol)

17. R  Hydroxyacyl CoANADP oxidoreductase
   3 Oxophenylnonanoyl CoA + H+ + NADPH <-> 3 Hydroxyphenylnonanoyl CoA + NADP+  (cytosol)

18. 3 hydroxyacyl Coa dehydratase   3R  3 hydroxyphenylnonanoyl CoA
   3 Hydroxyphenylnonanoyl CoA <-> H2O + Phenyl nona 2 enoyl CoA  (cytosol)